Thiamine metabolism in Neisseria gonorrhoeae (strain NCCP11945)
Subsystem of Path2Models BMID000000141723, a genome-scale metabolic model of Neisseria gonorrhoeae (strain NCCP11945). It holds 11 reactions and 11 genes.
The model assigns no subsystems; reactions are grouped by the KEGG pathway of their KEGG reaction, so a group may be only a fragment of its pathway. Arrows are two-way because the pipeline did not curate directions.

1. glycine oxidase (MNXR17317_i), EC 1.4.3.19
   2-iminoacetate <-> glycine  (intracellular)
   Genes: NGK_2230
   KEGG R07463

2. L-cysteine:[ThiI] sulfurtransferase (MNXR48815_i), EC 2.8.1.7
   L-cysteine zwitterion + [Enzyme]-cysteine <-> L-alanine zwitterion + [Enzyme]-S-sulfanylcysteine  (intracellular)
   Genes: NGK_1278
   KEGG R07460

3. ATP:4-amino-2-methyl-5-phosphomethylpyrimidine phosphotransferase (MNXR55840_i), EC 2.7.4.7
   2-Methyl-4-amino-5-hydroxymethylpyrimidine diphosphate + ADP <-> ATP + 4-amino-2-methyl-5-phosphonatomethylpyrimidine(2-)  (intracellular)
   Genes: NGK_2018 or MetaCyc_GJ73_2060_MONOMER
   KEGG R04509

4. ATP:4-amino-5-hydroxymethyl-2-methylpyrimidine 5-phosphotransferase (MNXR2985_i), EC 2.7.1.49
   H(+) + ADP + 4-amino-2-methyl-5-phosphonatomethylpyrimidine(2-) <-> ATP + 4-amino-5-hydroxymethyl-2-methylpyrimidine  (intracellular)
   Genes: NGK_2018 or MetaCyc_GJ73_2060_MONOMER
   KEGG R03471

5. R03472 (MNXR15334_i)
   4-amino-5-hydroxymethyl-2-methylpyrimidine <-> 5-amino-1-(5-phosphonato-D-ribosyl)imidazol-3-ium  (intracellular)
   Genes: NGK_2195
   KEGG R03472

6. 2-methyl-4-amino-5-hydroxymethylpyrimidine-diphosphate:4-methyl-5-(2-phosphoethyl)-thiazole 2-methyl-4-aminopyridine-5-methenyltransferase (MNXR55960_i), EC 2.5.1.3
   H(+) + 2-Methyl-4-amino-5-hydroxymethylpyrimidine diphosphate + 4-methyl-5-(2-phosphonatooxyethyl)thiazole(2-) <-> diphosphate(3-) + thiamine(1+) monophosphate(2-)  (intracellular)
   Genes: NGK_2231 or MetaCyc_GJ73_2280_MONOMER
   KEGG R03223

7. ATP:thiamin-phosphate phosphotransferase (MNXR55959_i), EC 2.7.4.16
   ATP + thiamine(1+) monophosphate(2-) <-> ADP + Thiamine diphosphate  (intracellular)
   Genes: NGK_1873 or MetaCyc_GJ73_1908_MONOMER
   KEGG R00617

8. Thiamin diphosphate phosphohydrolase (MNXR55934_i), EC 3.6.1.15
   H2O + Thiamine diphosphate <-> H(+) + thiamine(1+) monophosphate(2-) + phosphate  (intracellular)
   Genes: NGK_1873
   KEGG R00615

9. 1-Deoxy-D-xylulose-5-phosphate pyruvate-lyase (carboxylating) (MNXR1819_i), EC 2.2.1.7
   H(+) + pyruvate + D-glyceraldehyde 3-phosphate <-> CO(2) + 1-deoxy-D-xylulose 5-phosphate(2-)  (intracellular)
   Genes: NGK_0044 or MetaCyc_GJ73_45_MONOMER
   KEGG R05636

10. 2-(2-carboxy-4-methylthiazol-5-yl)ethyl phosphate isomerase (MNXR19154_i), EC 5.3.99.10
   2-(2-carboxy-4-methylthiazol-5-yl)ethyl phosphate <-> (R,Z)- 2-(2-carboxy-4-methylthiazol-5(2H)-ylidene)ethyl phosphate  (intracellular)
   KEGG R09977

11. ATP:4-methyl-5-(2-hydroxyethyl)-thiazole 2-phosphotransferase (MNXR2946_i), EC 2.7.1.50
   H(+) + ADP + 4-methyl-5-(2-phosphonatooxyethyl)thiazole(2-) <-> ATP + 5-(2-hydroxyethyl)-4-methylthiazole  (intracellular)
   Genes: MetaCyc_GJ73_2280_MONOMER
   KEGG R04448

Genes: NGK_1873, MetaCyc_GJ73_1908_MONOMER, NGK_2230, NGK_1278, NGK_2195, NGK_2018, MetaCyc_GJ73_2060_MONOMER, NGK_2231, MetaCyc_GJ73_2280_MONOMER, NGK_0044, MetaCyc_GJ73_45_MONOMER